Lactobacillus salivarius strain An63 (Tjmoutinho/Lactobacillus): Fatty acid elongation
Organism: Ligilactobacillus salivarius
7 reactions and 1 gene.
The model file names no subsystems; reactions are grouped by the subsystem or pathway that their identifiers have in BiGG, VMH, KEGG or MetaCyc, so a group may be only a fragment of its pathway.

1. (S)-3-Hydroxyhexadecanoyl-CoA:NAD+ oxidoreductase (rxn03239_c), EC 1.1.1.211, 1.1.1.35
   NAD + (S)-3-Hydroxyhexadecanoyl-CoA <-> NADH + H+ + 3-Oxopalmitoyl-CoA  (cytosol)
   Genes: 1624__SBML_DOTLSBML_DOT__peg_._1003 or 1624__SBML_DOTLSBML_DOT__peg_._1003

2. (S)-3-Hydroxytetradecanoyl-CoA:NAD+ oxidoreductase (rxn06777_c), EC 1.1.1.211, 1.1.1.35
   NAD + (S)-3-Hydroxytetradecanoyl-CoA <-> NADH + H+ + 3-Oxotetradecanoyl-CoA  (cytosol)
   Genes: 1624__SBML_DOTLSBML_DOT__peg_._1003 or 1624__SBML_DOTLSBML_DOT__peg_._1003

3. (S)-Hydroxydecanoyl-CoA:NAD+ oxidoreductase (rxn03244_c), EC 1.1.1.211, 1.1.1.35
   NAD + (S)-Hydroxydecanoyl-CoA <-> NADH + H+ + 3-Oxodecanoyl-CoA  (cytosol)
   Genes: 1624__SBML_DOTLSBML_DOT__peg_._1003 or 1624__SBML_DOTLSBML_DOT__peg_._1003

4. (3S)-3-Hydroxyacyl-CoA:NAD+ oxidoreductase (rxn06037_c), EC 1.1.1.-, 1.1.1.211, 1.1.1.35
   NAD + (S)-3-Hydroxyacyl-CoA <-> NADH + H+ + 3-Oxoacyl-CoA  (cytosol)
   Genes: 1624__SBML_DOTLSBML_DOT__peg_._1003

5. (S)-Hydroxyhexanoyl-CoA:NAD+ oxidoreductase (rxn03249_c), EC 1.1.1.211, 1.1.1.35
   NAD + (S)-Hydroxyhexanoyl-CoA <-> NADH + H+ + 3-Oxohexanoyl-CoA  (cytosol)
   Genes: 1624__SBML_DOTLSBML_DOT__peg_._1003 or 1624__SBML_DOTLSBML_DOT__peg_._1003

6. (S)-3-Hydroxydodecanoyl-CoA:NAD+ oxidoreductase (rxn03242_c), EC 1.1.1.211, 1.1.1.35
   NAD + (S)-3-Hydroxydodecanoyl-CoA <-> NADH + H+ + 3-Oxododecanoyl-CoA  (cytosol)
   Genes: 1624__SBML_DOTLSBML_DOT__peg_._1003 or 1624__SBML_DOTLSBML_DOT__peg_._1003

7. (S)-Hydroxyoctanoyl-CoA:NAD+ oxidoreductase (rxn03246_c), EC 1.1.1.211, 1.1.1.35
   NAD + (S)-Hydroxyoctanoyl-CoA <-> NADH + H+ + 3-Oxooctanoyl-CoA  (cytosol)
   Genes: 1624__SBML_DOTLSBML_DOT__peg_._1003 or 1624__SBML_DOTLSBML_DOT__peg_._1003